Biosynthesis of unsaturated fatty acids in Glaciecola psychrophila 170
Subsystem of Path2Models BMID000000142663, a genome-scale metabolic model of Glaciecola psychrophila 170. It holds 11 reactions and 16 genes.
The model assigns no subsystems; reactions are grouped by the KEGG pathway of their KEGG reaction, so a group may be only a fragment of its pathway. Arrows are two-way because the pipeline did not curate directions.

reaction | equation | compartment | EC | gene rule | PMID
R07764 | H2O + (2E)-Octadecenoyl-[acp] <-> 3-Hydroxyoctadecanoyl-[acp] | intracellular | 4.2.1.134 | C427_4092 | -
R07763 | H(+) + 3-Oxostearoyl-[acp] + NADPH <-> 3-Hydroxyoctadecanoyl-[acp] + NADP(+) | intracellular | 1.1.1.100 | C427_0610 or C427_2806 or C427_3684 or C427_3961 or C427_4623 | -
R07759 | H(+) + 3-oxooctadecanoyl-CoA(4-) + NADPH <-> 3-hydroxyoctadecanoyl-CoA(4-) + NADP(+) | intracellular | 1.1.1.-, 1.1.1.211, 1.1.1.330 | C427_0610 or C427_2806 or C427_3684 or C427_3961 or C427_4623 | -
R07762 | CO(2) + 3-Oxostearoyl-[acp] + holo-[acyl-carrier protein] <-> carboxyacetyl-[acyl-carrier protein] + palmitoyl-[acyl-carrier protein] | intracellular | 2.3.1.179, 2.3.1.199, 2.3.1.41 | C427_2808 or C427_1386 | -
R07951 | H2O + (2E,6Z,9Z,12Z,15Z,18Z)-Tetracosahexa-2,6,9,12,15,18-enoyl-CoA <-> (6Z,9Z,12Z,15Z,18Z)-3-Hydroxytetracosapenta-6,9,12,15,18-enoyl-CoA | intracellular | 4.2.1.- | C427_1899 or C427_5358 | -
Stearoyl-CoA hydrolase | H2O + stearoyl-CoA(4-) <-> H(+) + CoA + stearate | intracellular | 3.1.2.2, 3.1.2.20 | C427_2942 or C427_4006 | -
Palmitoyl-CoA hydrolase | H2O + palmitoyl-CoA <-> H(+) + palmitate + CoA | intracellular | 3.1.2.2, 3.1.2.22 | C427_2942 or C427_4006 or C427_2742 or C427_3142 or C427_3507 | -
Acyl-[acyl-carrier-protein],hydrogen-donor:oxygen oxidoreductase | Oleoyl-[acyl-carrier protein] + 2 H2O + an oxidized electron acceptor <-> Octadecanoyl-[acyl-carrier protein] + AH2 + dioxygen | intracellular | 1.14.19.2 | C427_5203 | -
steroyl-CoA,hydrogen-donor:oxygen oxidoreductase | 2 H(+) + 2 ferrocytochrome b5 + stearoyl-CoA(4-) + dioxygen <-> 2 ferricytochrome b5 + 2 H2O + oleoyl-CoA(4-) | intracellular | 1.14.19.1 | C427_5203 | -
Oleoyl-CoA hydrolase | H2O + oleoyl-CoA(4-) <-> H(+) + CoA + oleate | intracellular | 3.1.2.-, 3.1.2.2, 3.1.2.20 | C427_2942 or C427_4006 | -
R07935 | H2O + (2E,6Z,9Z,12Z,15Z,18Z,21Z)-Tetracosahepta-2,6,9,12,15,18,21-enoyl- CoA <-> (6Z,9Z,12Z,15Z,18Z,21Z)-3-Hydroxytetracosahexa-6,9,12,15,18,21- enoyl-CoA | intracellular | 4.2.1.-, 4.2.1.74 | C427_1899 or C427_5358 | -